One subsystem of Stanieria-Cyanosphaera (paromita98/RECONSTRUCTION-OF-GENOME-SCALE-METABOLIC-MODEL), a genome-scale metabolic model of Stanieria cyanosphaera: 4 reactions and 1 gene.

1. 1,2-Ethanediol:NAD+ oxidoreductase, EC 1.1.1.77
   NAD + 1,2-Ethanediol <=> H+ + NADH + Glycolaldehyde  (cytosol)
   Genes: NC_019748_1_3754502_3757075

2. Propane-1,2-diol:NAD+ oxidoreductase, EC 1.1.1.77
   NAD + 1,2-Propanediol <=> H+ + NADH + L-Lactaldehyde  (cytosol)
   Genes: NC_019748_1_3754502_3757075

3. (S)-Propane-1,2-diol:NAD+ oxidoreductase, EC 1.1.1.77
   NAD + (2S)-propane-1,2-diol <=> H+ + NADH + L-Lactaldehyde  (cytosol)
   Genes: NC_019748_1_3754502_3757075

4. (R)-Propane-1,2-diol:NAD+ oxidoreductase, EC 1.1.1.77
   NAD + (R)-1,2-Propanediol <=> H+ + NADH + D-Lactaldehyde  (cytosol)
   Genes: NC_019748_1_3754502_3757075

Subsystem: L-lactaldehyde degradation (anaerobic)